L-lysine biosynthesis II in an organism or community that the file does not name
Subsystem of SRR22360816_bin.25 (ParkinsonLab/Chicken_microbiome), a genome-scale metabolic model of an organism or community that the file does not name. It holds 5 reactions and 4 genes.

1. L-Aspartate-4-semialdehyde:NADP+ oxidoreductase (phosphorylating), EC 1.2.1.11
   Phosphate + NADP + L-Aspartate4-semialdehyde <=> H+ + NADPH + 4-Phospho-L-aspartate  (cytosol)
   Genes: k141_129205_3278_4243

2. L-Aspartate-4-semialdehyde hydro-lyase (adding pyruvate and cyclizing), EC 4.3.3.7, 4.2.1.52
   Pyruvate + L-Aspartate4-semialdehyde => H2O + H+ + (2S,4S)-4-Hydroxy-2,3,4,5-tetrahydrodipicolinate  (cytosol)
   Genes: k141_57444_6673_5822

3. 2,3,4,5-Tetrahydrodipicolinate:NAD+ oxidoreductase, EC 1.17.1.8, 1.3.1.26
   H+ + NADH + (2S,4S)-4-Hydroxy-2,3,4,5-tetrahydrodipicolinate => H2O + NAD + tetrahydrodipicolinate  (cytosol)
   Genes: k141_57444_5728_4988

4. 2,3,4,5-Tetrahydrodipicolinate:NADP+ oxidoreductase, EC 1.17.1.8, 1.3.1.26
   H+ + NADPH + (2S,4S)-4-Hydroxy-2,3,4,5-tetrahydrodipicolinate => H2O + NADP + tetrahydrodipicolinate  (cytosol)
   Genes: k141_57444_5728_4988

5. LL-2,6-Diaminoheptanedioate 2-epimerase, EC 5.1.1.7
   LL-2,6-Diaminopimelate <=> meso-2,6-Diaminopimelate  (cytosol)
   Genes: k141_65872_5761_6576

Genes: k141_129205_3278_4243, k141_57444_6673_5822, k141_65872_5761_6576, k141_57444_5728_4988